One subsystem of 31973.0 (lanl/friendlyNets), a genome-scale metabolic model of Eggerthia catenaformis: 10 reactions and 5 genes.
The model file names no subsystems; reactions are grouped by the subsystem or pathway that their identifiers have in BiGG, VMH, KEGG or MetaCyc, so a group may be only a fragment of its pathway.

- Octanoyl-CoA + FAD + H+ ⇌ (2E)-Octenoyl-CoA + FADH2 in the cytosol. Octanoyl-CoA:oxygen 2-oxidoreductase (EC 1.3.3.6, 1.3.99.-, 1.3.99.13), encoded by WP_179191087.1 or WP_144251071.1 or WP_179191092.1.
- NAD + (S)-3-Hydroxybutyryl-CoA ⇌ NADH + H+ + Acetoacetyl-CoA in the cytosol. (S)-3-Hydroxybutanoyl-CoA:NAD+ oxidoreductase (EC 1.1.1.211, 1.1.1.35), encoded by WP_004803726.1.
- 2 Acetyl-CoA ⇌ CoA + Acetoacetyl-CoA in the cytosol. Acetyl-CoA:acetyl-CoA C-acetyltransferase (EC 2.3.1.9), encoded by WP_144251044.1 or WP_144251044.1.
- Lauroyl-CoA + FAD + H+ ⇌ (2E)-Dodecenoyl-CoA + FADH2 in the cytosol. Lauroyl-CoA:(acceptor) 2,3-oxidoreductase (EC 1.3.3.6, 1.3.99.-, 1.3.99.13), encoded by WP_179191087.1 or WP_144251071.1 or WP_179191092.1.
- Decanoyl-CoA + FAD + H+ ⇌ (2E)-Decenoyl-CoA + FADH2 in the cytosol. Decanoyl-CoA:(acceptor) 2,3-oxidoreductase (EC 1.3.3.6, 1.3.99.-, 1.3.99.13), encoded by WP_179191087.1 or WP_144251071.1 or WP_179191092.1.
- Glutaryl-CoA + FAD + H+ → Crotonyl-CoA + CO2 + FADH2 in the cytosol. Glutaryl-CoA:(acceptor) 2,3-oxidoreductase (decarboxylating) (EC 1.3.99.7), encoded by WP_179191087.1 or WP_144251071.1 or WP_179191092.1.
- Crotonyl-CoA + FADH2 → Butyryl-CoA + FAD + H+ in the cytosol. Butanoyl-CoA:oxygen 2-oxidoreductase (EC 1.3.3.6, 1.3.8.1, 1.3.99.-), encoded by WP_179191087.1 or WP_144251071.1 or WP_179191092.1.
- FAD + H+ + Myristoyl-CoA ⇌ (2E)-Tetradecenoyl-CoA + FADH2 in the cytosol. Tetradecanoyl-CoA:(acceptor) 2,3-oxidoreductase (EC 1.3.3.6, 1.3.99.-, 1.3.99.13), encoded by WP_179191087.1 or WP_144251071.1 or WP_179191092.1.
- FAD + H+ + Palmitoyl-CoA ⇌ (2E)-Hexadecenoyl-CoA + FADH2 in the cytosol. Palmitoyl-CoA:oxygen 2-oxidoreductase (EC 1.3.3.6, 1.3.8.9, 1.3.99.-), encoded by WP_179191087.1 or WP_144251071.1 or WP_179191092.1.
- FAD + H+ + Hexanoyl-CoA ⇌ (2E)-Hexenoyl-CoA + FADH2 in the cytosol. Hexanoyl-CoA:(acceptor) 2,3-oxidoreductase (EC 1.3.3.6, 1.3.8.1, 1.3.99.-), encoded by WP_179191087.1 or WP_144251071.1 or WP_179191092.1.

Subsystem: Fatty Acid Degradation